Murein Recycling in Escherichia coli str. K-12 substr. MG1655
Subsystem of Escherichia coli str. K-12 substr. MG1655 (brsynth/galaxytools), a genome-scale metabolic model of Escherichia coli str. K-12 substr. MG1655. It holds 38 reactions and 40 genes.

reaction | equation | compartment | EC | gene rule | PMID
D-alanine-D-alanine dipeptidase | D-Alanyl-D-alanine + H2O → 2 D-Alanine | cytosol | 3.4.13.22 | ddpX [b1488] | -
Murein D,D-endopeptidase (murein5px4p) (periplasm) | H2O + Two disacharide linked murein units, pentapeptide crosslinked tetrapeptide (A2pm->D-ala) (middle of chain) → Two linked disacharide pentapeptide and tetrapeptide murein units (uncrosslinked, middle of chain) | periplasm | - | mepH [b1655] or mepS [b2175] or mepA [b2328] or dacB [b3182] or pbpG [b2134] or ampH [b0376] or mepM [b1856] | -
Murein D,D-endopeptidase (murein4px4px4p) (periplasm) | H2O + Three disacharide linked murein units (tetrapeptide crosslinked tetrapeptide (A2pm->D-ala) & tetrapeptide corsslinked tetrapeptide (A2pm->D-ala)) (middle of chain) → Three disacharide linked murein units (tetrapeptide crosslinked tetrapeptide (A2pm->D-ala), one uncrosslinked tetrapaptide) (middle of chain) | periplasm | - | mepH [b1655] or ampH [b0376] or mepA [b2328] or dacB [b3182] or pbpG [b2134] or mepS [b2175] or mepM [b1856] | -
Murein lytic transglycosylase (murein4px4p4p) (periplasm) | Three disacharide linked murein units (tetrapeptide crosslinked tetrapeptide (A2pm->D-ala), one uncrosslinked tetrapaptide) (middle of chain) → N-Acetyl-D-glucosamine(anhydrous)N-Acetylmuramyl-tetrapeptide + Two disacharide linked murein units, tetrapeptide corsslinked tetrapeptide (A2pm->D-ala) (middle of chain) | periplasm | - | mltD [b0211] or mltC [b2963] or mltB [b2701] or slt [b4392] or mltA [b2813] or emtA [b1193] or mltF [b2558] or mltG [b1097] | -
N-Acetyl-D-glucosamine(anhydrous)N-Acetylmuramyl-tetrapeptide amidase (periplasm) | N-Acetyl-D-glucosamine(anhydrous)N-Acetylmuramyl-tetrapeptide + H2O → L-alanine-D-glutamate-meso-2,6-diaminoheptanedioate-D-alanine + N-Acetyl-D-glucosamine(anhydrous)N-Acetylmuramic acid | periplasm | - | amiA [b2435] or amiC [b2817] or amiB [b4169] or amiD [b0867] | -
Tetrapeptide (LalaDgluMdapDala) transport via ABC system (periplasm) | L-alanine-D-glutamate-meso-2,6-diaminoheptanedioate-D-alanine [periplasm] + ATP [cytosol] + H2O [cytosol] → L-alanine-D-glutamate-meso-2,6-diaminoheptanedioate-D-alanine [cytosol] + ADP [cytosol] + H+ [cytosol] + Phosphate [cytosol] | several | - | (oppC [b1245] and oppF [b1247] and oppA [b1243] and oppB [b1244] and oppD [b1246]) or (yejB [b2178] and yejA [b2177] and yejF [b2180] and yejE [b2179]) | -
Tetrapeptide L,D-carboxypeptidase | L-alanine-D-glutamate-meso-2,6-diaminoheptanedioate-D-alanine + H2O → L-alanine-D-glutamate-meso-2,6-diaminoheptanedioate + D-Alanine | cytosol | - | ldcA [b1192] | -
L-alanyl-gamma-D-glutamyl-meso-diaminopimelate hydrolase | L-alanine-D-glutamate-meso-2,6-diaminoheptanedioate + H2O → Meso-2,6-Diaminoheptanedioate + L-alanine-D-glutamate | cytosol | - | mpaA [b1326] | -
L-alanyl-gamma-glutamate epimerase | L-alanine-D-glutamate ⇌ L-alanine-L-glutamate | cytosol | 5.1.1.20 | ycjG [b1325] | -
L-alanyl-gamma-L-glutamate peptidase | L-alanine-L-glutamate + H2O → L-Alanine + L-Glutamate | cytosol | 3.4.13.18 | pepD [b0237] | -
UDP-N-acetylmuramate:L-alanyl-gamma-D-glutamyl-meso-diaminopimelate ligase | L-alanine-D-glutamate-meso-2,6-diaminoheptanedioate + ATP + UDP-N-acetylmuramate → ADP + H+ + Phosphate + UDP-N-acetylmuramoyl-L-alanyl-D-gamma-glutamyl-meso-2,6-diaminopimelate | cytosol | - | mpl [b4233] | -
UDP-N-acetylmuramate:L-alanyl-gamma-D-glutamyl-meso-diaminopimelate-D-alanine ligase | L-alanine-D-glutamate-meso-2,6-diaminoheptanedioate-D-alanine + ATP + UDP-N-acetylmuramate → ADP + H+ + Phosphate + UDP-N-acetylmuramoyl-L-alanyl-D-gamma-glutamyl-meso-2,6-diaminopimelate-D-alanine | cytosol | - | mpl [b4233] | -
UDP-N-acetylmuramoyl-L-alanyl-D-gamma-glutamyl-meso-2,6-diaminopimelate-D-alanine L,D-carboxypeptidase | H2O + UDP-N-acetylmuramoyl-L-alanyl-D-gamma-glutamyl-meso-2,6-diaminopimelate-D-alanine → D-Alanine + UDP-N-acetylmuramoyl-L-alanyl-D-gamma-glutamyl-meso-2,6-diaminopimelate | cytosol | - | ldcA [b1192] | -
Tetrapeptide L,D-carboxypeptidase (periplasm) | L-alanine-D-glutamate-meso-2,6-diaminoheptanedioate-D-alanine + H2O → L-alanine-D-glutamate-meso-2,6-diaminoheptanedioate + D-Alanine | periplasm | - | mepS [b2175] | -
Tripeptide (LalaDgluMdap) transport via ABC system (periplasm) | L-alanine-D-glutamate-meso-2,6-diaminoheptanedioate [periplasm] + ATP [cytosol] + H2O [cytosol] → L-alanine-D-glutamate-meso-2,6-diaminoheptanedioate [cytosol] + ADP [cytosol] + H+ [cytosol] + Phosphate [cytosol] | several | - | (yejB [b2178] and yejA [b2177] and yejF [b2180] and yejE [b2179]) or (mppA [b1329] and oppF [b1247] and oppC [b1245] and oppB [b1244] and oppD [b1246]) or (oppB [b1244] and oppF [b1247] and oppC [b1245] and oppD [b1246] and oppA [b1243]) | -
GlcNAc-anhMurNAc transport in via proton symport (periplasm) | N-Acetyl-D-glucosamine(anhydrous)N-Acetylmuramic acid [periplasm] + H+ [periplasm] → N-Acetyl-D-glucosamine(anhydrous)N-Acetylmuramic acid [cytosol] + H+ [cytosol] | several | - | ampG [b0433] | -
N-Acetyl-D-glucosamine(anhydrous)N-Acetylmuramyl beta -1,4-N-acetylglucosaminidase | N-Acetyl-D-glucosamine(anhydrous)N-Acetylmuramic acid + H2O → N-Acetyl-D-glucosamine + 1,6-anhydrous-N-Acetylmuramate | cytosol | - | nagZ [b1107] | -
N-acetylglucosamine kinase | N-Acetyl-D-glucosamine + ATP → N-Acetyl-D-glucosamine 6-phosphate + ADP + H+ | cytosol | 2.7.1.59 | nagK [b1119] | -
1,6-anhydrous-N-Acetylmuramate kinase | 1,6-anhydrous-N-Acetylmuramate + ATP + H2O → N-acetylmuramate 6-phosphate + ADP + H+ | cytosol | - | anmK [b1640] | -
GlcNAc-anhMurNAc tetrapeptide transport in via proton symport (periplasm) | N-Acetyl-D-glucosamine(anhydrous)N-Acetylmuramyl-tetrapeptide [periplasm] + H+ [periplasm] → N-Acetyl-D-glucosamine(anhydrous)N-Acetylmuramyl-tetrapeptide [cytosol] + H+ [cytosol] | several | - | ampG [b0433] | -
N-Acetyl-D-glucosamine(anhydrous)N-Acetylmuramyl-tetrapeptide amidase | N-Acetyl-D-glucosamine(anhydrous)N-Acetylmuramyl-tetrapeptide + H2O → L-alanine-D-glutamate-meso-2,6-diaminoheptanedioate-D-alanine + N-Acetyl-D-glucosamine(anhydrous)N-Acetylmuramic acid | cytosol | - | ampD [b0110] | -
N-Acetyl-D-glucosamine(anhydrous)N-Acetylmuramyl-tetrapeptide L,D-carboxypeptidase | N-Acetyl-D-glucosamine(anhydrous)N-Acetylmuramyl-tetrapeptide + H2O → D-Alanine + N-Acetyl-D-glucosamine(anhydrous)N-Acetylmuramyl-tripeptide | cytosol | - | ldcA [b1192] | -
N-Acetyl-D-glucosamine(anhydrous)N-Acetylmuramyl-tripeptide amidase | N-Acetyl-D-glucosamine(anhydrous)N-Acetylmuramyl-tripeptide + H2O → L-alanine-D-glutamate-meso-2,6-diaminoheptanedioate + N-Acetyl-D-glucosamine(anhydrous)N-Acetylmuramic acid | cytosol | - | ampD [b0110] | -
N-Acetyl-D-glucosamine(anhydrous)N-Acetylmuramyl-tripeptide beta -1,4-N-acetylglucosaminidase | N-Acetyl-D-glucosamine(anhydrous)N-Acetylmuramyl-tripeptide + H2O → N-Acetyl-D-glucosamine + 1,6-anhydrous-N-Acetylmuramyl-tripeptide | cytosol | - | nagZ [b1107] | -
Anhydrous-N-Acetylmuramyl-tripeptide amidase | 1,6-anhydrous-N-Acetylmuramyl-tripeptide + H2O → L-alanine-D-glutamate-meso-2,6-diaminoheptanedioate + 1,6-anhydrous-N-Acetylmuramate | cytosol | - | ampD [b0110] | -
N-Acetyl-D-glucosamine(anhydrous)N-Acetylmuramyl-tetrapeptide beta -1,4-N-acetylglucosaminidase | N-Acetyl-D-glucosamine(anhydrous)N-Acetylmuramyl-tetrapeptide + H2O → N-Acetyl-D-glucosamine + 1,6-anhydrous-N-Acetylmuramyl-tetrapeptide | cytosol | - | nagZ [b1107] | -
Anhydrous-N-Acetylmuramyl-tetrapeptide L,D-carboxypeptidase | 1,6-anhydrous-N-Acetylmuramyl-tetrapeptide + H2O → D-Alanine + 1,6-anhydrous-N-Acetylmuramyl-tripeptide | cytosol | - | ldcA [b1192] | -
Anhydrous-N-Acetylmuramyl-tetrapeptide amidase | 1,6-anhydrous-N-Acetylmuramyl-tetrapeptide + H2O → L-alanine-D-glutamate-meso-2,6-diaminoheptanedioate-D-alanine + 1,6-anhydrous-N-Acetylmuramate | cytosol | - | ampD [b0110] | -
N-Acetyl-D-glucosamine(anhydrous)N-Acetylmuramyl-tetrapeptide L,D-carboxypeptidase (periplasmic) | N-Acetyl-D-glucosamine(anhydrous)N-Acetylmuramyl-tetrapeptide + H2O → D-Alanine + N-Acetyl-D-glucosamine(anhydrous)N-Acetylmuramyl-tripeptide | periplasm | - | mepS [b2175] | -
GlcNAc-anhMurNAc tripeptide transport in via proton symport (periplasm) | N-Acetyl-D-glucosamine(anhydrous)N-Acetylmuramyl-tripeptide [periplasm] + H+ [periplasm] → N-Acetyl-D-glucosamine(anhydrous)N-Acetylmuramyl-tripeptide [cytosol] + H+ [cytosol] | several | - | ampG [b0433] | -
N-Acetyl-D-glucosamine(anhydrous)N-Acetylmuramyl-tripeptide amidase (periplasm) | N-Acetyl-D-glucosamine(anhydrous)N-Acetylmuramyl-tripeptide + H2O → L-alanine-D-glutamate-meso-2,6-diaminoheptanedioate + N-Acetyl-D-glucosamine(anhydrous)N-Acetylmuramic acid | periplasm | - | amiC [b2817] or amiB [b4169] or amiA [b2435] or amiD [b0867] | -
Murein D,D-endopeptidase (murein4px4p) (periplasm) | H2O + Two disacharide linked murein units, tetrapeptide corsslinked tetrapeptide (A2pm->D-ala) (middle of chain) → Two linked disacharide tetrapeptide murein units (uncrosslinked, middle of chain) | periplasm | - | mepS [b2175] or mepH [b1655] or mepA [b2328] or dacB [b3182] or pbpG [b2134] or mepM [b1856] or ampH [b0376] | -
Murein lytic transglycosylase (murein4p4p) (periplasm) | Two linked disacharide tetrapeptide murein units (uncrosslinked, middle of chain) → 2 N-Acetyl-D-glucosamine(anhydrous)N-Acetylmuramyl-tetrapeptide | periplasm | - | mltD [b0211] or emtA [b1193] or mltA [b2813] or mltC [b2963] or slt [b4392] or mltB [b2701] or mltF [b2558] or mltG [b1097] | -
Murein L,D-endopeptidase (murein3px3p) (periplasm) | H2O + Two disacharide linked murein units, tripeptide crosslinked tripeptide (A2pm->A2pm) (middle of chain) → Two linked disacharide tripeptide murein units (uncrosslinked, middle of chain) | periplasm | - | mepA [b2328] | -
Murein lytic transglycosylase (murein3p3p) (periplasm) | Two linked disacharide tripeptide murein units (uncrosslinked, middle of chain) → 2 N-Acetyl-D-glucosamine(anhydrous)N-Acetylmuramyl-tripeptide | periplasm | - | mltD [b0211] or mltC [b2963] or mltB [b2701] or slt [b4392] or mltA [b2813] or emtA [b1193] or mltF [b2558] or mltG [b1097] | -
Murein L,D-endopeptidase (murein5px3p) (periplasm) | H2O + Two disacharide linked murein units, pentapeptide corsslinked tripeptide (A2pm->A2pm) (middle of chain) → Two linked disacharide pentapeptide and tripeptide murein units (uncrosslinked, middle of chain) | periplasm | - | mepA [b2328] | -
Murein D,D-endopeptidase (murein3px4p) (periplasm) | H2O + Two disacharide linked murein units, tripeptide crosslinked tetrapeptide (A2pm->D-ala) (middle of chain) → Two linked disacharide tetrapeptide and tripeptide murein units (uncrosslinked, middle of chain) | periplasm | - | mepS [b2175] or mepH [b1655] or mepA [b2328] or dacB [b3182] or pbpG [b2134] or mepM [b1856] or ampH [b0376] | -
Murein lytic transglycosylase (murein4p3p) (periplasm) | Two linked disacharide tetrapeptide and tripeptide murein units (uncrosslinked, middle of chain) → N-Acetyl-D-glucosamine(anhydrous)N-Acetylmuramyl-tripeptide + N-Acetyl-D-glucosamine(anhydrous)N-Acetylmuramyl-tetrapeptide | periplasm | - | mltD [b0211] or emtA [b1193] or mltA [b2813] or mltC [b2963] or slt [b4392] or mltB [b2701] or mltF [b2558] or mltG [b1097] | -